# Metabolic pathways - Mizuhopecten yessoensis (Yesso scallop) (part 6 of 11)
KEGG pathway myi01100
Organism: Mizuhopecten yessoensis (Yesso scallop) (Eukaryotes > Animals > other Protostomes > Mollusks)
The steps and any description are KEGG's general ones. This genome's genes are matched to them by orthology.

[Further reactions]
- L-Homocysteine <=> L-Methionine. 5-Methyltetrahydrofolate + L-Homocysteine <=> Tetrahydrofolate + L-Methionine (R00946, EC 2.1.1.13). Catalysed by 5-methyltetrahydrofolate--homocysteine methyltransferase: 110463520.
- Cob(II)yrinate a,c diamide <=> Adenosyl cobyrinate a,c diamide. 2 ATP + 2 Cob(II)yrinate a,c diamide + [Reduced NADPH---hemoprotein reductase] <=> 2 Triphosphate + 2 Adenosyl cobyrinate a,c diamide + [Oxidized NADPH---hemoprotein reductase] (R12184, EC 2.5.1.17). Catalysed by cob(I)alamin adenosyltransferase: 110461368.
- 5-Carboxy-2-pentenoyl-CoA <=> (3S)-3-Hydroxyadipyl-CoA. 5-Carboxy-2-pentenoyl-CoA + H2O <=> (3S)-3-Hydroxyadipyl-CoA (R06942, EC 4.2.1.17). Catalysed by enoyl-CoA hydratase: 110448572; enoyl-CoA hydratase / 3-hydroxyacyl-CoA dehydrogenase / 3,2-trans-enoyl-CoA isomerase: 110465017.
- (3S)-3-Hydroxyadipyl-CoA <=> 3-Oxoadipyl-CoA. (3S)-3-Hydroxyadipyl-CoA + NAD+ <=> 3-Oxoadipyl-CoA + NADH + H+ (R06941, EC 1.1.1.35). Catalysed by 3-hydroxyacyl-CoA dehydrogenase: 110451237; enoyl-CoA hydratase / 3-hydroxyacyl-CoA dehydrogenase / 3,2-trans-enoyl-CoA isomerase: 110465017.
- D-Fructose 6-phosphate <=> D-Mannose 6-phosphate. D-Mannose 6-phosphate <=> D-Fructose 6-phosphate (R00772, EC 5.3.1.8). Catalysed by mannose-6-phosphate isomerase: 110465320.
- L-Galactose <=> L-Galactono-1,4-lactone. L-Galactose + NAD+ <=> L-Galactono-1,4-lactone + NADH + H+ (R07675, EC 1.1.1.122). Catalysed by D-threo-aldose 1-dehydrogenase: 110453722.
- Oxaloacetate <=> L-Aspartate. L-Aspartate + 2-Oxoglutarate <=> Oxaloacetate + L-Glutamate (R00355, EC 2.6.1.1). Catalysed by aspartate aminotransferase, cytoplasmic: 110451694; aspartate aminotransferase, mitochondrial: 110461887.
- Pyruvate <=> L-Alanine. L-Alanine + 2-Oxoglutarate <=> Pyruvate + L-Glutamate (R00258, EC 2.6.1.2). Catalysed by alanine transaminase: 110461645, 110466263.
- 7,8-Dihydroneopterin 3'-triphosphate <=> 6-Carboxy-5,6,7,8-tetrahydropterin. 7,8-Dihydroneopterin 3'-triphosphate + H2O <=> 6-Carboxy-5,6,7,8-tetrahydropterin + Acetaldehyde + Triphosphate (R09959, EC 4.1.2.50). Catalysed by 6-pyruvoyltetrahydropterin/6-carboxytetrahydropterin synthase: 110460181.
- Acetate <=> Acetyl-CoA. ATP + Acetate + CoA <=> AMP + Diphosphate + Acetyl-CoA (R00235, EC 6.2.1.1). Catalysed by acetyl-CoA synthetase: 110443575, 110445990.
- L-Gulonate <=> L-Gulono-1,4-lactone. L-Gulono-1,4-lactone + H2O <=> L-Gulonate (R02933, EC 3.1.1.17). Catalysed by gluconolactonase: 110440692, 110443273, 110452194, 110452195, 110452197, 110452201, 110461017.
- 2-Oxo-3-hydroxy-4-phosphobutanoate <=> O-Phospho-4-hydroxy-L-threonine. O-Phospho-4-hydroxy-L-threonine + 2-Oxoglutarate <=> 2-Oxo-3-hydroxy-4-phosphobutanoate + L-Glutamate (R05085, EC 2.6.1.52). Catalysed by phosphoserine aminotransferase: 110451458.
- Pyridoxine phosphate <=> Pyridoxal phosphate. Pyridoxine phosphate + Oxygen <=> Hydrogen peroxide + Pyridoxal phosphate (R00278, EC 1.4.3.5). Catalysed by pyridoxamine 5'-phosphate oxidase: 110465131.
- Phosphoenolpyruvate <=> 3-Phosphonopyruvate (R00661, EC 5.4.2.9). Catalysed by phosphoenolpyruvate phosphomutase: 110459395.
- 3-Phosphonopyruvate <=> Phosphonoacetaldehyde. 3-Phosphonopyruvate <=> Phosphonoacetaldehyde + CO2 (R04053, EC 4.1.1.82). Catalysed by phosphonopyruvate decarboxylase: 110448928.
- Thiamin monophosphate <=> Thiamine. Thiamin monophosphate + H2O <=> Thiamine + Orthophosphate (R02135, EC 3.1.3.1, 3.1.3.2). Catalysed by alkaline phosphatase: 110445658, 110448757, 110452429, 110455269, 110460073, 110460394, 110461399, 110461401, 110464576, 110467118; low molecular weight phosphotyrosine protein phosphatase: 110447862, 110462090.
- Thiamine <=> Thiamin diphosphate. ATP + Thiamine <=> AMP + Thiamin diphosphate (R00619, EC 2.7.6.2). Catalysed by thiamine pyrophosphokinase: 110454988.
- L-Tryptophan <=> Tryptamine. L-Tryptophan <=> Tryptamine + CO2 (R00685, EC 4.1.1.105, 4.1.1.28). Catalysed by aromatic-L-amino-acid/L-tryptophan decarboxylase: 110447569, 110452668.
- 17alpha-Hydroxypregnenolone <=> 17alpha-Hydroxyprogesterone. 17alpha-Hydroxypregnenolone + NAD+ <=> 17alpha-Hydroxyprogesterone + NADH + H+ (R03327, EC 1.1.1.145, 5.3.3.1). Catalysed by 3beta-hydroxy-Delta5-steroid dehydrogenase / steroid Delta-isomerase: 110457155.
- 5alpha-Pregnan-17alpha-ol-3,20-dione <=> 5alpha-Pregnane-3alpha,17alpha-diol-20-one. 5alpha-Pregnan-17alpha-ol-3,20-dione + NADH + H+ <=> 5alpha-Pregnane-3alpha,17alpha-diol-20-one + NAD+ (R13216, EC 1.1.1.239). Catalysed by 17beta-estradiol 17-dehydrogenase / all-trans-retinol dehydrogenase (NAD+) / 3alpha(17beta)-hydroxysteroid dehydrogenase (NAD+): 110451842, 110466177.
- Androstan-3alpha,17beta-diol <=> Dihydrotestosterone. Androstan-3alpha,17beta-diol + NAD+ <=> Dihydrotestosterone + NADH + H+ (R04330, EC 1.1.1.239). Catalysed by 17beta-estradiol 17-dehydrogenase / all-trans-retinol dehydrogenase (NAD+) / 3alpha(17beta)-hydroxysteroid dehydrogenase (NAD+): 110451842, 110466177.
- 2-trans,6-trans-Farnesal <=> Farnesoic acid. 2-trans,6-trans-Farnesal + NAD+ + H2O <=> Farnesoic acid + NADH + H+ (R08146, EC 1.2.1.3). Catalysed by aldehyde dehydrogenase (NAD+): 110442994, 110445647, 110454302, 110458028, 110458317.
- Pregnenolone <=> Progesterone. Pregnenolone + NAD+ <=> Progesterone + NADH + H+ (R02216, EC 1.1.1.145, 5.3.3.1). Catalysed by 3beta-hydroxy-Delta5-steroid dehydrogenase / steroid Delta-isomerase: 110457155.
- L-Threonine <=> 2-Oxobutanoate. L-Threonine <=> 2-Oxobutanoate + Ammonia (R00996, EC 4.3.1.19). Catalysed by threonine dehydratase: 110443690; L-serine/L-threonine ammonia-lyase: 110452881.
- L-Cystathionine <=> L-Cysteine. L-Cystathionine + H2O <=> L-Cysteine + Ammonia + 2-Oxobutanoate (R01001, EC 4.4.1.1). Catalysed by cystathionine gamma-lyase: 110442827.
- L-Tyrosine <=> Tyramine. L-Tyrosine <=> Tyramine + CO2 (R00736, EC 4.1.1.28). Catalysed by aromatic-L-amino-acid/L-tryptophan decarboxylase: 110447569, 110452668.
- (2R)-3-Sulfolactate <=> 3-Sulfopyruvate. (2R)-3-Sulfolactate + NAD+ <=> 3-Sulfopyruvate + NADH + H+ (R07136, EC 1.1.1.37). Catalysed by malate dehydrogenase: 110456733; malate dehydrogenase: 110446880.
- N-Acetylornithine <=> L-Ornithine. N-Acetylornithine + H2O <=> Acetate + L-Ornithine (R00669, EC 3.5.1.14). Catalysed by aminoacylase: 110443347.
- L-Aspartate <=> beta-Alanine. L-Aspartate <=> beta-Alanine + CO2 (R00489, EC 4.1.1.11, 4.1.1.15). Catalysed by glutamate decarboxylase: 110456237; sulfinoalanine decarboxylase / aspartate 1-decarboxylase: 110443073, 110455071, 110466525.
- (GalNAc)2 (GlcA)1 (LIdoA)1 (S)3 <=> (GalNAc)2 (GlcA)1 (LIdoA)1 (S)2. G13041 + H2O <=> G13042 + Sulfate (R07821, EC 3.1.6.13). Catalysed by iduronate 2-sulfatase: 110456562.
- Acetoacetate <=> (R)-3-Hydroxybutanoate. (R)-3-Hydroxybutanoate + NAD+ <=> Acetoacetate + NADH + H+ (R01361, EC 1.1.1.30). Catalysed by 3-hydroxybutyrate dehydrogenase: 110443201, 110446440, 110450329, 110450330, 110450331, 110450340, 110450341, 110450563, 110458089, 110458387.
- Spermine <=> 3-Aminopropanal. Spermine + Oxygen + H2O <=> Spermidine + 3-Aminopropanal + Hydrogen peroxide (R09076, EC 1.5.3.16, 1.5.3.17). Catalysed by spermine oxidase: 110441954, 110456761, 110466456; polyamine oxidase: 110458005.
- 3-Aminopropanal <=> beta-Alanine. 3-Aminopropanal + NAD+ + H2O <=> beta-Alanine + NADH + H+ (R00904, EC 1.2.1.3). Catalysed by aldehyde dehydrogenase (NAD+): 110442994, 110445647, 110454302, 110458028, 110458317; aldehyde dehydrogenase family 9 member A1: 110463364; aldehyde dehydrogenase family 7 member A1: 110455019.
- S-(Hercyn-2-yl)-L-cysteine S-oxide <=> Ergothioneine. S-(Hercyn-2-yl)-L-cysteine S-oxide + Reduced acceptor <=> Ergothioneine + Pyruvate + Ammonia + Acceptor (R11023, EC 4.4.1.36). Catalysed by hercynylcysteine S-oxide lyase: 110451100, 110455099, 110458208.
- N-Acetyl-alpha-D-galactosamine 1-phosphate <=> UDP-N-acetyl-D-galactosamine. UTP + N-Acetyl-alpha-D-galactosamine 1-phosphate <=> Diphosphate + UDP-N-acetyl-D-galactosamine (R10183, EC 2.7.7.83). Catalysed by UDP-N-acetylglucosamine/UDP-N-acetylgalactosamine diphosphorylase: 110446967.
- Cortisol <=> Cortisone. Cortisol + NADP+ <=> Cortisone + NADPH + H+ (R02836, EC 1.1.1.146). Catalysed by corticosteroid 11-beta-dehydrogenase isozyme 1: 110457323, 110463419.
- Glycerone <=> Glycerone phosphate. ATP + Glycerone <=> ADP + Glycerone phosphate (R01011, EC 2.7.1.29). Catalysed by triose/dihydroxyacetone kinase / FAD-AMP lyase (cyclizing): 110446463.
- (S)-Malate <=> Pyruvate + CO2. (S)-Malate + NADP+ <=> Pyruvate + CO2 + NADPH + H+ (R00216, EC 1.1.1.40). Catalysed by malate dehydrogenase (oxaloacetate-decarboxylating)(NADP+): 110447698, 110450172.
- Sulfate <=> Adenylyl sulfate. ATP + Sulfate <=> Diphosphate + Adenylyl sulfate (R00529, EC 2.7.7.4). Catalysed by 3'-phosphoadenosine 5'-phosphosulfate synthase: 110441138.
- Adenylyl sulfate <=> 3'-Phosphoadenylyl sulfate. ATP + Adenylyl sulfate <=> ADP + 3'-Phosphoadenylyl sulfate (R00509, EC 2.7.1.25). Catalysed by 3'-phosphoadenosine 5'-phosphosulfate synthase: 110441138.
- Sulfite <=> Hydrogen sulfide. Hydrogen sulfide + 3 NADP+ + 3 H2O <=> Sulfite + 3 NADPH + 3 H+ (R00858, EC 1.8.1.2). Catalysed by sulfite reductase (NADPH) flavoprotein alpha-component: 110462006.
- 2,5-Dioxopentanoate <=> 2-Oxoglutarate. 2,5-Dioxopentanoate + NADP+ + H2O <=> 2-Oxoglutarate + NADPH + H+ (R00264, EC 1.2.1.3). Catalysed by aldehyde dehydrogenase (NAD+): 110442994, 110445647, 110454302, 110458028, 110458317.
- Phenylpyruvate <=> L-Phenylalanine. L-Phenylalanine + 2-Oxoglutarate <=> Phenylpyruvate + L-Glutamate (R00694, EC 2.6.1.1, 2.6.1.5). Catalysed by tyrosine aminotransferase: 110450801; aspartate aminotransferase, cytoplasmic: 110451694; aspartate aminotransferase, mitochondrial: 110461887.
- L-Glutamate 5-semialdehyde <=> L-Glutamate. L-Glutamate 5-semialdehyde + NADP+ + H2O <=> L-Glutamate + NADPH + H+ (R13148, EC 1.2.1.88). Catalysed by 1-pyrroline-5-carboxylate dehydrogenase: 110440488.
- Betaine <=> N,N-Dimethylglycine. Betaine + L-Homocysteine <=> N,N-Dimethylglycine + L-Methionine (R02821, EC 2.1.1.5). Catalysed by betaine-homocysteine S-methyltransferase: 110455538, 110456381, 110456382, 110456384, 110456469, 110458153, 110464929, 110464943, 110467328.
- UDP-glucuronate <=> UDP-D-xylose. UDP-glucuronate <=> UDP-D-xylose + CO2 (R01384, EC 4.1.1.35). Catalysed by UDP-glucuronate decarboxylase: 110464590.
- myo-Inositol <=> D-Glucuronate. myo-Inositol + Oxygen <=> D-Glucuronate + H2O (R01184, EC 1.13.99.1). Catalysed by inositol oxygenase: 110442200, 110448643.
- N-Acetyl-D-glucosamine <=> N-Acetyl-D-glucosamine 6-phosphate. ATP + N-Acetyl-D-glucosamine <=> ADP + N-Acetyl-D-glucosamine 6-phosphate (R01201, EC 2.7.1.59). Catalysed by N-acetylglucosamine kinase: 110451768.
- O-Acetyl-L-serine + Hydrogen sulfide <=> L-Cysteine. O-Acetyl-L-serine + Hydrogen sulfide <=> L-Cysteine + Acetate (R00897, EC 2.5.1.47). Catalysed by cysteine synthase: 110466540.
- N-Acylsphingosine <=> Glucosylceramide. UDP-glucose + N-Acylsphingosine <=> UDP + Glucosylceramide (R01497, EC 2.4.1.80). Catalysed by ceramide glucosyltransferase: 110443688, 110449605, 110451185.
- Globotriaosylceramide <=> Globoside. UDP-N-acetyl-D-galactosamine + Globotriaosylceramide <=> UDP + Globoside (R05962, EC 2.4.1.79). Catalysed by galactosylgalactosylglucosylceramide beta-D-acetylgalactosaminyltransferase: 110441288, 110452220, 110453853, 110460297, 110463413.
- Lc3Cer <=> Lc4Cer. UDP-D-galactose + Lc3Cer <=> UDP + Lc4Cer (R06006, EC 2.4.1.86). Catalysed by beta-1,3-galactosyltransferase 1: 110444141, 110449070, 110449071, 110450113, 110453340, 110456108, 110460331, 110460333, 110464269, 110464270, 110467262.
- Lc3Cer <=> Paragloboside. UDP-D-galactose + Lc3Cer <=> UDP + Paragloboside (R05977, EC 2.4.1.-). Catalysed by beta-1,4-galactosyltransferase 2: 110446269; beta-1,4-galactosyltransferase 3: 110449332.
- Hexadecanoic acid <=> Palmitoyl-CoA. ATP + Hexadecanoic acid + CoA <=> AMP + Palmitoyl-CoA + Diphosphate (R01280, EC 6.2.1.3). Catalysed by long-chain-fatty-acid---CoA ligase: 110448530, 110453778, 110458363; long-chain-fatty-acid---CoA ligase: 110460151, 110460179, 110460206.
- Ubiquinone + NADH + H+ => Ubiquinol + NAD+. Ubiquinone + NADH + H+ + 4 H+ <=> Ubiquinol + NAD+ + 4 H+ (R11945, EC 7.1.1.2). Catalysed by NADH-ubiquinone oxidoreductase chain 1: ND1 (4910437); NADH-ubiquinone oxidoreductase chain 2: ND2 (4910448); NADH-ubiquinone oxidoreductase chain 3: ND3 (4910449); NADH-ubiquinone oxidoreductase chain 4: ND4 (4910442); NADH-ubiquinone oxidoreductase chain 4L: ND4L (4910440); NADH-ubiquinone oxidoreductase chain 5: ND5 (4910445); NADH-ubiquinone oxidoreductase chain 6: ND6 (4910438); NADH dehydrogenase (ubiquinone) Fe-S protein 1: 110465929; NADH dehydrogenase (ubiquinone) Fe-S protein 2: 110450749; NADH dehydrogenase (ubiquinone) Fe-S protein 3: 110443399; NADH dehydrogenase (ubiquinone) Fe-S protein 7: 110441450; NADH dehydrogenase (ubiquinone) Fe-S protein 8: 110463788; NADH dehydrogenase (ubiquinone) flavoprotein 1: 110459693; NADH dehydrogenase (ubiquinone) flavoprotein 2: 110443735.
- Ubiquinone + Succinate <=> Ubiquinol + Fumarate (R13223, EC 1.3.5.1). Catalysed by succinate dehydrogenase (ubiquinone) flavoprotein subunit: 110450908; succinate dehydrogenase (ubiquinone) iron-sulfur subunit: 110440487.
- D-Ribose 5-phosphate <=> 5-Phospho-alpha-D-ribose 1-diphosphate. ATP + D-Ribose 5-phosphate <=> AMP + 5-Phospho-alpha-D-ribose 1-diphosphate (R01049, EC 2.7.6.1). Catalysed by ribose-phosphate pyrophosphokinase: 110445275.
- (Glc)3 (GlcNAc)2 (Man)9 (PP-Dol)1 + Protein asparagine <=> Dolichyl diphosphate + (Glc)3 (GlcNAc)2 (Man)9 (Asn)1. Protein asparagine + G00008 <=> Dolichyl diphosphate + G00009 (R05976, EC 2.4.99.18). Catalysed by dolichyl-diphosphooligosaccharide---protein glycosyltransferase: 110459686, 110460340; dolichyl-diphosphooligosaccharide---protein glycosyltransferase subunit 1 (ribophorin I): 110442128; dolichyl-diphosphooligosaccharide---protein glycosyltransferase subunit 2 (ribophorin II): 110450925; dolichyl-diphosphooligosaccharide---protein glycosyltransferase subunit DDOST/WBP1: 110459788.
- ADP + Orthophosphate <=> ATP + H2O. ATP + H2O <=> ADP + Orthophosphate (R00086, EC 3.6.1.15, 3.6.1.5). Catalysed by apyrase: 110450013; nucleoside-triphosphatase: 110457776.
- D-Ribose 5-phosphate + D-Glyceraldehyde 3-phosphate + L-Glutamine <=> Pyridoxal phosphate. D-Ribose 5-phosphate + D-Glyceraldehyde 3-phosphate + L-Glutamine <=> Pyridoxal phosphate + L-Glutamate + 3 H2O + Orthophosphate (R10089, EC 4.3.3.6). Catalysed by pyridoxal 5'-phosphate synthase pdxS subunit: 110441274; pyridoxal 5'-phosphate synthase pdxT subunit: 110441275, 110444099.
- Malonyl-[acyl-carrier protein] + Hexadecanoyl-[acp] <=> 3-Oxostearoyl-[acp]. Hexadecanoyl-[acp] + Malonyl-[acyl-carrier protein] <=> 3-Oxostearoyl-[acp] + Acyl-carrier protein + CO2 (R07762, EC 2.3.1.179, 2.3.1.199). Catalysed by 3-oxoacyl-[acyl-carrier-protein] synthase II: 110448151; elongation of very long chain fatty acids protein 6: 110453678.
- Octanoyl-[acp] <=> Octanoic acid. Octanoyl-[acp] + H2O <=> Acyl-carrier protein + Octanoic acid (R08157, EC 3.1.2.21). Catalysed by medium-chain acyl-[acyl-carrier-protein] hydrolase: 110445787.
- Decanoyl-[acp] <=> Decanoic acid. Decanoyl-[acp] + H2O <=> Acyl-carrier protein + Decanoic acid (R08158, EC 3.1.2.21). Catalysed by medium-chain acyl-[acyl-carrier-protein] hydrolase: 110445787.
- Tetradecanoyl-[acp] <=> Tetradecanoic acid. Tetradecanoyl-[acp] + H2O <=> Acyl-carrier protein + Tetradecanoic acid (R08159, EC 3.1.2.14). Catalysed by fatty acid synthase, animal type: 110448576, 110453408, 110453914.
- Hexadecanoyl-[acp] <=> Hexadecanoic acid. Hexadecanoyl-[acp] + H2O <=> Acyl-carrier protein + Hexadecanoic acid (R01706, EC 2.3.1.85). Catalysed by fatty acid synthase, animal type: 110448576, 110453408, 110453914.
- Hexadecanoic acid <=> Palmitoyl-CoA. Palmitoyl-CoA + H2O <=> CoA + Hexadecanoic acid (R01274, EC 3.1.2.2, 3.1.2.22). Catalysed by acyl-coenzyme A thioesterase 1/2/4: 110441742, 110441964, 110441972, 110444938, 110461867, 110466643; palmitoyl-protein thioesterase: 110441359, 110441806, 110444893, 110447547.
- Palmitoyl-CoA + Retinol <=> CoA + Retinyl palmitate (R02367, EC 2.3.1.76). Catalysed by diacylglycerol O-acyltransferase 1: 110442476.
- Links Retinyl palmitate and Hexadecanoic acid + Retinol. Retinyl palmitate + H2O <=> Retinol + Hexadecanoic acid (R02368, EC 3.1.1.-). Catalysed by patatin-like phospholipase domain-containing protein 4: 110442960.
- Retinol <=> Retinal. Retinol + NAD+ <=> Retinal + NADH + H+ (R02124, EC 1.1.1.1, 1.1.1.105). Catalysed by S-(hydroxymethyl)glutathione dehydrogenase / alcohol dehydrogenase: 110465605; 17beta-estradiol 17-dehydrogenase / all-trans-retinol dehydrogenase (NAD+) / 3alpha(17beta)-hydroxysteroid dehydrogenase (NAD+): 110451842, 110466177; all-trans-retinol dehydrogenase (NAD+): 110444247, 110450919, 110458121.
- Retinal <=> beta-Carotene. beta-Carotene + Oxygen <=> 2 Retinal (R00032, EC 1.13.11.63). Catalysed by beta-carotene 15,15'-dioxygenase: 110456893, 110462741.
- Retinal <=> Retinoate. Retinal + NAD+ + H2O <=> Retinoate + NADH + H+ (R02123, EC 1.2.1.36). Catalysed by retinal dehydrogenase: 110453071, 110453099, 110453102, 110458855.
- Retinoate <=> all-trans-4-Hydroxyretinoic acid. Retinoate + [Reduced NADPH---hemoprotein reductase] + Oxygen <=> all-trans-4-Hydroxyretinoic acid + [Oxidized NADPH---hemoprotein reductase] + H2O (R08392, EC 1.14.14.1, 1.14.14.-). Catalysed by cytochrome P450 family 3 subfamily A: 110440738, 110442381, 110463252; cytochrome P450 family 26 subfamily A: 110464604, 110466466.
- Links Retinol and Retinyl ester. Acyl-CoA + Retinol <=> CoA + Retinyl ester (R02366, EC 2.3.1.76). Catalysed by diacylglycerol O-acyltransferase 1: 110442476.
- 11-cis-Retinol <=> 11-cis-Retinyl palmitate. Palmitoyl-CoA + 11-cis-Retinol <=> CoA + 11-cis-Retinyl palmitate (R08381, EC 2.3.1.76). Catalysed by diacylglycerol O-acyltransferase 1: 110442476.
- Retinol <=> Retinal. Retinol + NADP+ <=> Retinal + NADPH + H+ (R08379, EC 1.1.1.300). Catalysed by short-chain dehydrogenase/reductase 3: 110462738; dehydrogenase/reductase SDR family member 4: 110453415, 110453425; retinol dehydrogenase 12: 110450669, 110461358; retinol dehydrogenase 13: 110449186.
- CoA <=> Acyl-carrier protein. CoA + Apo-[acyl-carrier protein] <=> Adenosine 3',5'-bisphosphate + Acyl-carrier protein (R01625, EC 2.7.8.-). Catalysed by 4'-phosphopantetheinyl transferase: 110454827.
- Acetyl-CoA <=> Malonyl-CoA. Malonyl-CoA <=> Acetyl-CoA + CO2 (R00233, EC 4.1.1.9). Catalysed by malonyl-CoA decarboxylase: 110467187.
- Malonyl-CoA <=> Very-long-chain 3-oxoacyl-CoA. Very-long-chain acyl-CoA + Malonyl-CoA <=> Very-long-chain 3-oxoacyl-CoA + CO2 + CoA (R10825, EC 2.3.1.199). Catalysed by elongation of very long chain fatty acids protein 6: 110453678; elongation of very long chain fatty acids protein 5: 110442172, 110444690, 110453659; elongation of very long chain fatty acids protein 4: 110445441, 110445491, 110461521, 110461559; elongation of very long chain fatty acids protein 7: 110456741, 110463293.
- Acetoacetyl-CoA <=> Acetoacetate. Succinyl-CoA + Acetoacetate <=> Succinate + Acetoacetyl-CoA (R00410, EC 2.8.3.5). Catalysed by 3-oxoacid CoA-transferase: 110459125.
- Acetoacetyl-CoA <=> Acetoacetate. ATP + Acetoacetate + CoA <=> AMP + Diphosphate + Acetoacetyl-CoA (R01357, EC 6.2.1.16). Catalysed by acetoacetyl-CoA synthetase: 110461384.
- Cholesterol <=> 7-Dehydrocholesterol. Cholesterol + Oxygen + NADH + H+ <=> 7-Dehydrocholesterol + NAD+ + 2 H2O (R11007, EC 1.14.19.21). Catalysed by cholesterol 7-desaturase: 110464414.
- Cholesterol <=> 7-Dehydrocholesterol. Cholesterol + Oxygen + NADPH + H+ <=> 7-Dehydrocholesterol + NADP+ + 2 H2O (R11008, EC 1.14.19.21). Catalysed by cholesterol 7-desaturase: 110464414.
- Episterol <=> 5,7,24(28)-Ergostatrienol. Episterol + 2 Ferrocytochrome b5 + Oxygen + 2 H+ <=> 5,7,24(28)-Ergostatrienol + 2 Ferricytochrome b5 + 2 H2O (R07505). Catalysed by Delta7-sterol 5-desaturase: 110459659, 110461770.
- 24-Methylenecholesterol <=> 24-epi-Campesterol. 24-Methylenecholesterol + NADPH + H+ <=> 24-epi-Campesterol + NADP+ (R11096, EC 1.3.1.-). Catalysed by Delta24-sterol reductase: 110452558.
- beta-Alanine <=> beta-Alanyl-L-lysine. ATP + L-Lysine + beta-Alanine <=> ADP + Orthophosphate + beta-Alanyl-L-lysine (R00910, EC 6.3.2.11). Catalysed by carnosine synthase: 110448302.
- beta-Alanine <=> Carnosine. ATP + L-Histidine + beta-Alanine <=> ADP + Orthophosphate + Carnosine (R01164, EC 6.3.2.11). Catalysed by carnosine synthase: 110448302.
- Carnosine <=> beta-Alanyl-N(pi)-methyl-L-histidine. S-Adenosyl-L-methionine + Carnosine <=> S-Adenosyl-L-homocysteine + beta-Alanyl-N(pi)-methyl-L-histidine (R02144, EC 2.1.1.22). Catalysed by carnosine N-methyltransferase: 110446365.
- beta-Alanine <=> Carnosine. Carnosine + H2O <=> beta-Alanine + L-Histidine (R01166, EC 3.4.13.18). Catalysed by cytosolic nonspecific dipeptidase: 110440951.
- beta-Alanine + N(pi)-Methyl-L-histidine <=> beta-Alanyl-N(pi)-methyl-L-histidine. ATP + N(pi)-Methyl-L-histidine + beta-Alanine <=> ADP + Orthophosphate + beta-Alanyl-N(pi)-methyl-L-histidine (R03286, EC 6.3.2.11). Catalysed by carnosine synthase: 110448302.
- 3-Oxopropanoate <=> beta-Alanine. beta-Alanine + 2-Oxoglutarate <=> 3-Oxopropanoate + L-Glutamate (R00908, EC 2.6.1.19). Catalysed by 4-aminobutyrate aminotransferase / (S)-3-amino-2-methylpropionate transaminase: 110447380, 110447381.
- Propanoyl-CoA <=> (S)-Methylmalonyl-CoA. (S)-Methylmalonyl-CoA <=> Propanoyl-CoA + CO2 (R00923, EC 4.1.1.-). Catalysed by ethylmalonyl-CoA/methylmalonyl-CoA decarboxylase: 110456022.
- Methylmalonate <=> (R)-Methylmalonyl-CoA. Methylmalonate + CoA + ATP <=> (R)-Methylmalonyl-CoA + AMP + Diphosphate (R03383, EC 6.2.1.-). Catalysed by malonyl-CoA/methylmalonyl-CoA synthetase: 110449900.
- Propanoyl-CoA <=> 2-Methylacetoacetyl-CoA. Propanoyl-CoA + Acetyl-CoA <=> CoA + 2-Methylacetoacetyl-CoA (R00927, EC 2.3.1.16). Catalysed by acetyl-CoA acyltransferase 2: 110448414; acetyl-CoA acyltransferase: 110448332; acetyl-CoA acyltransferase 1: 110452917.
- Propanoyl-CoA <=> Enzyme N6-(S-propyldihydrolipoyl)lysine. Propanoyl-CoA + Enzyme N6-(dihydrolipoyl)lysine <=> CoA + Enzyme N6-(S-propyldihydrolipoyl)lysine (R10998, EC 2.3.1.168). Catalysed by 2-oxoisovalerate dehydrogenase E2 component (dihydrolipoyl transacylase): 110465621.
- 2,5-Dichloro-4-oxohex-2-enedioate <=> 2,5-Dichloro-carboxymethylenebut-2-en-4-olide. 2,5-Dichloro-carboxymethylenebut-2-en-4-olide + H2O <=> 2,5-Dichloro-4-oxohex-2-enedioate (R06835, EC 3.1.1.45). Catalysed by carboxymethylenebutenolidase: 110441835.
- L-Glutamate <=> L-Glutamine. L-Glutamine + H2O <=> L-Glutamate + Ammonia (R00256, EC 3.5.1.2, 6.3.5.5). Catalysed by glutaminase: 110465755; carbamoyl-phosphate synthase / aspartate carbamoyltransferase / dihydroorotase: 110450403.
- 2-Oxoglutaramate <=> 2-Oxoglutarate. 2-Oxoglutaramate + H2O <=> 2-Oxoglutarate + Ammonia (R00269, EC 3.5.1.3). Catalysed by omega-amidase: 110463800.
- 2-Oxoglutarate <=> L-Glutamate. 2 L-Glutamate + NAD+ <=> L-Glutamine + 2-Oxoglutarate + NADH + H+ (R00093, EC 1.4.1.14). Catalysed by glutamate synthase (NADH): 110451591.
- L-Glutamate <=> (S)-1-Pyrroline-5-carboxylate. (S)-1-Pyrroline-5-carboxylate + NAD+ + 2 H2O <=> L-Glutamate + NADH + H+ (R00707, EC 1.2.1.88). Catalysed by 1-pyrroline-5-carboxylate dehydrogenase: 110440488.
- 2-Oxoglutarate <=> L-Glutamate. L-Glutamate + NAD+ + H2O <=> 2-Oxoglutarate + Ammonia + NADH + H+ (R00243, EC 1.4.1.3). Catalysed by glutamate dehydrogenase (NAD(P)+): 110451165.
- Glycine + 2-Oxoglutarate <=> Glyoxylate + L-Glutamate. Glycine + H2O + Oxygen <=> Glyoxylate + Ammonia + Hydrogen peroxide (R00366, EC 1.4.3.3). Catalysed by D-amino-acid oxidase: 110445951, 110456851.
- Glyoxylate <=> Glycolate. Glycolate + NADP+ <=> Glyoxylate + NADPH + H+ (R00465, EC 1.1.1.79). Catalysed by glyoxylate/hydroxypyruvate reductase: 110441392, 110452426, 110452427, 110452452, 110458822, 110458929, 110461594.
- Glyoxylate <=> (4R)-4-Hydroxy-2-oxoglutarate. (4R)-4-Hydroxy-2-oxoglutarate <=> Pyruvate + Glyoxylate (R00471, EC 4.1.3.16). Catalysed by 4-hydroxy-2-oxoglutarate aldolase: 110455405.
- (4R)-4-Hydroxy-2-oxoglutarate <=> L-erythro-4-Hydroxyglutamate. L-erythro-4-Hydroxyglutamate + 2-Oxoglutarate <=> (4R)-4-Hydroxy-2-oxoglutarate + L-Glutamate (R05052, EC 2.6.1.1). Catalysed by aspartate aminotransferase, cytoplasmic: 110451694; aspartate aminotransferase, mitochondrial: 110461887.
- L-erythro-4-Hydroxyglutamate <=> L-1-Pyrroline-3-hydroxy-5-carboxylate. L-1-Pyrroline-3-hydroxy-5-carboxylate + NAD+ + 2 H2O <=> L-erythro-4-Hydroxyglutamate + NADH + H+ (R04444, EC 1.2.1.88). Catalysed by 1-pyrroline-5-carboxylate dehydrogenase: 110440488.
- L-erythro-4-Hydroxyglutamate <=> L-1-Pyrroline-3-hydroxy-5-carboxylate. L-1-Pyrroline-3-hydroxy-5-carboxylate + NADP+ + 2 H2O <=> L-erythro-4-Hydroxyglutamate + NADPH + H+ (R04445, EC 1.2.1.88). Catalysed by 1-pyrroline-5-carboxylate dehydrogenase: 110440488.
- L-erythro-4-Hydroxyglutamate <=> L-4-Hydroxyglutamate semialdehyde. L-erythro-4-Hydroxyglutamate + NADH + H+ <=> L-4-Hydroxyglutamate semialdehyde + NAD+ + H2O (R05051, EC 1.2.1.88). Catalysed by 1-pyrroline-5-carboxylate dehydrogenase: 110440488.
- L-Serine + Glyoxylate <=> Glycine + Hydroxypyruvate. L-Serine + Pyruvate <=> Hydroxypyruvate + L-Alanine (R00585, EC 2.6.1.51). Catalysed by alanine-glyoxylate transaminase / serine-glyoxylate transaminase / serine-pyruvate transaminase: 110455287.
- Pyridoxine <=> Pyridoxine phosphate. ATP + Pyridoxine <=> ADP + Pyridoxine phosphate (R01909, EC 2.7.1.35). Catalysed by pyridoxine kinase: 110450715.
- Pyridoxine <=> Pyridoxine phosphate. Pyridoxine + Orthophosphate <=> Pyridoxine phosphate + H2O (R01911, EC 3.1.3.74). Catalysed by pyridoxal phosphate phosphatase PHOSPHO2: 110442689.
- Glycine <=> L-2-Amino-3-oxobutanoic acid. Acetyl-CoA + Glycine <=> CoA + L-2-Amino-3-oxobutanoic acid (R00371, EC 2.3.1.29). Catalysed by glycine C-acetyltransferase: 110442908.
- Glycine <=> L-Threonine. L-Threonine <=> Glycine + Acetaldehyde (R00751, EC 4.1.2.48). Catalysed by threonine aldolase: 110463860.
- L-Threonine <=> L-2-Amino-3-oxobutanoic acid. L-Threonine + NAD+ <=> L-2-Amino-3-oxobutanoic acid + NADH + H+ (R01465, EC 1.1.1.103). Catalysed by threonine 3-dehydrogenase: 110442179.
- D-Aspartate <=> Oxaloacetate. D-Aspartate + H2O + Oxygen <=> Oxaloacetate + Ammonia + Hydrogen peroxide (R00359, EC 1.4.3.1). Catalysed by D-aspartate oxidase: 110447619, 110447623, 110447624, 110454950.
- Acetate <=> Acetyl adenylate. ATP + Acetate <=> Diphosphate + Acetyl adenylate (R00316, EC 6.2.1.1). Catalysed by acetyl-CoA synthetase: 110443575, 110445990.
- Acetyl adenylate <=> Acetyl-CoA. Acetyl adenylate + CoA <=> AMP + Acetyl-CoA (R00236, EC 6.2.1.1). Catalysed by acetyl-CoA synthetase: 110443575, 110445990.
- Acetaldehyde <=> Acetate. Acetaldehyde + NAD+ + H2O <=> Acetate + NADH + H+ (R00710, EC 1.2.1.3). Catalysed by aldehyde dehydrogenase (NAD+): 110442994, 110445647, 110454302, 110458028, 110458317; aldehyde dehydrogenase family 9 member A1: 110463364; aldehyde dehydrogenase family 7 member A1: 110455019.
- Pyruvate <=> (R)-Lactate. (R)-Lactate + 2 Ferricytochrome c <=> Pyruvate + 2 Ferrocytochrome c + 2 H+ (R00197, EC 1.1.2.4). Catalysed by D-lactate dehydrogenase (cytochrome): 110453611.
- Acetyl phosphate <=> Acetate. Acetyl phosphate + H2O <=> Acetate + Orthophosphate (R00317, EC 3.6.1.7). Catalysed by acylphosphatase: 110450480, 110462816.
- Pyruvate <=> Acetyl-CoA. Pyruvate + CoA + NAD+ <=> Acetyl-CoA + CO2 + NADH + H+ (R00209, EC 1.2.1.104). Catalysed by pyruvate dehydrogenase E1 component subunit alpha: 110451255; pyruvate dehydrogenase E1 component subunit beta: 110443878; dihydrolipoyl dehydrogenase: 110461708; pyruvate dehydrogenase E2 component (dihydrolipoyllysine-residue acetyltransferase): 110457363.
- Pyruvate <=> L-Cysteine. L-Cysteine + H2O <=> Hydrogen sulfide + Pyruvate + Ammonia (R00782, EC 4.4.1.1, 4.4.1.13). Catalysed by kynurenine---oxoglutarate transaminase / cysteine-S-conjugate beta-lyase / glutamine---phenylpyruvate transaminase: 110459674, 110461123; cystathionine gamma-lyase: 110442827.
- L-Cystine <=> Thiocysteine. L-Cystine + H2O <=> Pyruvate + Ammonia + Thiocysteine (R02408, EC 4.4.1.1, 4.4.1.13). Catalysed by kynurenine---oxoglutarate transaminase / cysteine-S-conjugate beta-lyase / glutamine---phenylpyruvate transaminase: 110459674, 110461123; cystathionine gamma-lyase: 110442827.
- L-Cysteate <=> 3-Sulfopyruvate. L-Cysteate + 2-Oxoglutarate <=> 3-Sulfopyruvate + L-Glutamate (R02433, EC 2.6.1.1). Catalysed by aspartate aminotransferase, cytoplasmic: 110451694; aspartate aminotransferase, mitochondrial: 110461887.
- Pyruvate <=> Mercaptopyruvate. Mercaptopyruvate + Thioredoxin <=> Hydrogen sulfide + Pyruvate + Thioredoxin disulfide (R03105, EC 2.8.1.2). Catalysed by thiosulfate/3-mercaptopyruvate sulfurtransferase: 110447658, 110457722.
- D-Cysteine <=> Pyruvate. D-Cysteine + H2O <=> Hydrogen sulfide + Ammonia + Pyruvate (R01874, EC 4.4.1.15). Catalysed by D-cysteine desulfhydrase: 110444972, 110454030.
- 3-Sulfinylpyruvate <=> 3-Sulfino-L-alanine. 3-Sulfino-L-alanine + 2-Oxoglutarate <=> 3-Sulfinylpyruvate + L-Glutamate (R02619, EC 2.6.1.1). Catalysed by aspartate aminotransferase, cytoplasmic: 110451694; aspartate aminotransferase, mitochondrial: 110461887.
- 3-Sulfino-L-alanine <=> L-Cysteine. L-Cysteine + Oxygen <=> 3-Sulfino-L-alanine (R00893, EC 1.13.11.20). Catalysed by cysteine dioxygenase: 110451032.
- L-Cysteine + [Enzyme]-cysteine <=> [Enzyme]-S-sulfanylcysteine. [Enzyme]-cysteine + L-Cysteine <=> [Enzyme]-S-sulfanylcysteine + L-Alanine (R07460, EC 2.8.1.7). Catalysed by cysteine desulfurase: 110446287.
